One subsystem of B_producta (DriesClose/Validation-PaRMMoSaHN), a genome-scale metabolic model of an organism or community that the file does not name: 7 reactions and 5 genes.

- H+ + NADH + Q => NAD + QH2 in the cytosol. NADH:ubiquinone oxidoreductase (EC 1.6.5.9), encoded by (OCPOBL_04045 or OCPOBL_04300) and OCPOBL_06230.
- Fumarate + Menaquinol 8 => Succinate + Menaquinone 8 in the cytosol. fumarate reductase (EC 1.3.5.1), encoded by OCPOBL_18900.
- Succinate + Ubiquinone-8 => Fumarate + Ubiquinol-8 in the cytosol. fumarate reductase complex (i.e. FRD, involved in anaerobic respiration, repressed in aerobic respiration) (EC 1.3.5.1), encoded by OCPOBL_14035.
- Fumarate + 2-Demethylmenaquinol 8 => Succinate + 2-Demethylmenaquinone 8 in the cytosol. fumarate reductase (EC 1.3.5.1), encoded by OCPOBL_18900.
- Succinate + Ubiquinone-6 => Fumarate + Ubiquinol-6 in the cytosol. Succinic dehydrogenase (EC 1.3.5.1), encoded by OCPOBL_14035.
- Fumarate [cytosol] + mql7 [extracellular space] <=> Succinate [cytosol] + Menaquinone 7 [extracellular space]. succinate dehydrogenase (menaquinol 7:0 proton) (EC 1.3.5.1), encoded by OCPOBL_18900.
- Fumarate [cytosol] + methymenaquinol 7 [extracellular space] => Succinate [cytosol] + methylmenaquinone 7 [extracellular space]. succinate dehydrogenase (methylmenaquinol 7: 0proton) (EC 1.3.5.1), encoded by OCPOBL_18900.

Genes: OCPOBL_04045, OCPOBL_04300, OCPOBL_06230, OCPOBL_18900, OCPOBL_14035

Subsystem: aerobic respiration III (alternative oxidase pathway)